Cryptococcus_gattii_wm276_gca_000185945.ASM18594v1-O--164.20841096253662 (zoey-rw/soil_microbe_GEMs): Pyrimidine metabolism
Organism: Cryptococcus gattii WM276
14 reactions and 6 genes.
The model file names no subsystems; reactions are grouped by the subsystem or pathway that their identifiers have in BiGG, VMH, KEGG or MetaCyc, so a group may be only a fragment of its pathway.

1. cytidine:orthophosphate D-ribosyltransferase (2.4.2.2) (UF01129_C)
   cytidine + phosphate ⇌ cytosine + alpha-D-ribose 1-phosphate(2-)  (cytosol)

2. uridine:phosphate D-ribosyltransferase (2.4.2.3) (UF01132_C)
   phosphate + uridine ⇌ alpha-D-ribose 1-phosphate(2-) + uracil  (cytosol)

3. uracil hydro-lyase (adding D-ribose 5-phosphate pseudouridine-5'-phosphate-forming) (4.2.1.70) (UF02108_C), EC 5.4.99.-, 5.4.99.25, 5.4.99.44, 5.4.99.45
   aldehydo-D-ribose 5-phosphate(2-) + uracil → H2O + pseudouridine 5'-phosphate(2-)  (cytosol)
   Genes: ADV25687

4. ATP:UDP phosphotransferase (2.7.4.6) (UF01450_M)
   ATP(4-) + UDP(3-) ⇌ ADP(3-) + UTP(4-)  (mitochondrion)
   Genes: ADV22178

5. ATP:CDP phosphotransferase (2.7.4.6) (UF01451_C)
   ATP(4-) + CDP(3-) ⇌ ADP(3-) + CTP(4-)  (cytosol)
   Genes: ADV22178

6. ATP:dTDP phosphotransferase (2.7.4.6) (UF01452_C)
   ATP(4-) + dTDP(3-) ⇌ ADP(3-) + dTTP(4-)  (cytosol)
   Genes: ADV22178

7. ATP:dUDP phosphotransferase (2.7.4.6) (UF01454_C)
   ATP(4-) + dUDP(3-) ⇌ ADP(3-) + dUTP(4-)  (cytosol)
   Genes: ADV22178

8. ATP:dCDP phosphotransferase (2.7.4.6) (UF01455_C)
   ATP(4-) + dCDP(3-) ⇌ ADP(3-) + dCTP(4-)  (cytosol)
   Genes: ADV22178

9. ATP:dTMP phosphotransferase (2.7.4.9|2.7.4.12) (UF01461_C)
   ATP(4-) + dTMP(2-) ⇌ ADP(3-) + dTDP(3-)  (cytosol)
   Genes: ADV21164

10. dTDP phosphohydrolase (3.6.1.5) (UF01838_C)
   dTDP(3-) + H2O → dTMP(2-) + H+ + phosphate  (cytosol)
   Genes: ADV23169

11. dCTP:uridine 5'-phosphotransferase (2.7.1.48) (UF01348_C)
   dCTP(4-) + uridine → dCDP(3-) + H+ + UMP(2-)  (cytosol)
   Genes: ADV23458

12. dUTP:uridine 5'-phosphotransferase (2.7.1.48) (UF01365_C)
   dUTP(4-) + uridine ⇌ dUDP(3-) + H+ + UMP(2-)  (cytosol)
   Genes: ADV23458

13. dCTP:cytidine 5'-phosphotransferase (2.7.1.48) (UF01355_C)
   cytidine + dCTP(4-) → CMP(2-) + dCDP(3-) + H+  (cytosol)
   Genes: ADV23458

14. Cytidine aminohydrolase (3.5.4.5) (UF01805_C)
   cytidine + H2O + H+ → ammonium + uridine  (cytosol)
   Genes: ADV21216